EMBL GEMs Aureimonas ureilytica DSM 18598 NBRC 106430, a genome-scale metabolic model of Aureimonas ureilytica DSM 18598 NBRC 106430: subsystems with one or two reactions
The model file names no subsystems; reactions are grouped by the subsystem or pathway that their identifiers have in BiGG, VMH, KEGG or MetaCyc, so a group may be only a fragment of its pathway.

Aromatic Acid Breakdown
- H+ [periplasm] + 3 Hydroxyphenylacetic acid [periplasm] -> H+ [cytosol] + 3 Hydroxyphenylacetic acid [cytosol]. HPA permease, encoded by WP_019998673.1 or WP_019998973.1.
- H+ + NADH + O2 + 3 Hydroxyphenylacetic acid -> H2O + NAD+ + 3-4-Dihydroxyphenylacetate in the cytosol. HPA monooxygenase (EC 1.14.14.9), no gene assigned.

Benzoate degradation
- CoA + 3-Oxoadipyl-CoA -> Acetyl-CoA + Succinyl-CoA in the cytosol. 3-oxoadipyl-CoA thiolase (EC 2.3.1.174), encoded by WP_019997203.1 or WP_019998005.1.

Urea cycle and metabolism of amino groups
- 4-Aminobutanal + H2O + NADP+ -> 4-Aminobutanoate + 2 H+ + NADPH in the cytosol. 4-Aminobutyraldehyde:NAD+ oxidoreductase (EC 1.2.1.3), encoded by WP_019996829.1.

Purine metabolism (De novo)
- 5-amino-1-(5-phospho-D-ribosyl)imidazole + ATP + CO2 + H2O -> 5-amino-1-(5-phospho-D-ribosyl)imidazole-4-carboxylate + ADP + 2 H+ + Phosphate in the cytosol. Phosphoribosylaminoimidazole carboxylase  ATP dependent, encoded by WP_019998225.1 and WP_019998226.1.

IMP Biosynthesis
- 5-amino-1-(5-phospho-D-ribosyl)imidazole + CO2 <-> 5-amino-1-(5-phospho-D-ribosyl)imidazole-4-carboxylate + H+ in the cytosol. Phosphoribosylaminoimidazole carboxylase (EC 4.1.1.21), encoded by WP_019998225.1 and WP_019998226.1.

Amino Acid Metabolism
- L-Alanine + H2O + NAD+ -> H+ + NADH + Ammonium + Pyruvate in the cytosol. L-alanine dehydrogenase (EC 1.4.1.1), encoded by WP_019995449.1.
- N2-Acetyl-L-ornithine + L-Glutamate <-> N-Acetyl-L-glutamate + Ornithine in the cytosol. Ornithine transacetylase (EC 2.3.1.35), encoded by WP_019995783.1 or WP_019996647.1.

Stickland Reaction
- 2-Oxoglutarate + D-Alanine <-> D-Glutamate + Pyruvate in the cytosol. D-alanine transaminase (EC 2.6.1.21), encoded by WP_019995705.1.

Redox Metabolism
- Formaldehyde + H2O + NAD+ -> Formate + 2 H+ + NADH in the cytosol. Aldehyde dehydrogenase  formaldehyde  NAD (EC 1.2.1.46), encoded by WP_019996206.1 or WP_019997454.1 or WP_026358525.1.

Purine metabolism
- Allantoin [extracellular space] + H+ [extracellular space] <-> Allantoin [cytosol] + H+ [cytosol]. Allantoin transport in via proton symport, encoded by WP_019997539.1.
- Guanosine + H2O -> Guanine + D-Ribose in the cytosol. Gnnuc (EC 3.2.2.8), encoded by WP_019996134.1.

beta-Alanine metabolism
- Beta-Alanine + Pyruvate <-> L-Alanine + Malonate semialdehyde in the cytosol. B alanine pyruvate aminotransferase (EC 2.6.1.18), no gene assigned.

ATP-driven transport
- ATP [cytosol] + H2O [cytosol] + L-Arginine [extracellular space] -> ADP [cytosol] + L-Arginine [cytosol] + H+ [cytosol] + Phosphate [cytosol]. L-arginine transport via ABC system (EC 3.6.3.21), encoded by WP_019995608.1 and WP_019997341.1 and WP_051091581.1.
- ATP [cytosol] + H2O [cytosol] + L-Threonine [extracellular space] -> ADP [cytosol] + H+ [cytosol] + Phosphate [cytosol] + L-Threonine [cytosol]. L-threonine transport via ABC system, encoded by WP_019997502.1 and WP_019998382.1 and WP_019998427.1 and WP_019998495.1 and WP_019998978.1.

Glycine, serine and threonine metabolism
- Betaine aldehyde + H2O + NAD+ -> Glycine betaine + 2 H+ + NADH in the cytosol. Betaine-aldehyde dehydrogenase (EC 1.2.1.8), encoded by WP_051091576.1.

Alternate Carbon and Nitrogen source, Amines and Polyamines Metabolism
- Betaine aldehyde + H2O + NADP+ -> Glycine betaine + 2 H+ + NADPH in the cytosol. Betaine-aldehyde dehydrogenase (EC 1.2.1.8), encoded by WP_051091576.1.
- H2O + Choline sulfate -> Choline + H+ + Sulfate in the cytosol. CHOLINE-SULFATASE-RXN (EC 3.1.6.6), encoded by WP_019996780.1.

Butanoate metabolism
- NAD+ + R R 2 3 Butanediol <-> H+ + NADH + R Acetoin in the cytosol. R R  butanediol dehydrogenase (EC 1.1.1.4), encoded by WP_026358674.1.
- CO2 + H2O <-> H+ + Bicarbonate in the cytosol. HCO3 equilibration reaction (EC 4.2.1.1), spontaneous (no gene).

Aromatic Compounds Degradation, Toluene Pathway
- O2 + Catechol -> 2-Hydroxymuconate semialdehyde in the cytosol. Catechol 2 3 dioxygenase (EC 1.13.11.2), no gene assigned.
- H2O + 2-Hydroxymuconate semialdehyde -> Formate + 2 H+ + 2-Oxopent-4-enoate in the cytosol. 2 hydroxymuconic semi aldehyde (EC 3.7.1.9), encoded by WP_019998805.1.

Other Amino Acid Metabolism
- Choline + NAD+ -> Betaine aldehyde + H+ + NADH in the cytosol. Choline dehydrogenase (EC 1.1.1.1), encoded by WP_019997102.1 or WP_026358217.1 or WP_026358658.1.
- D-Alanine + H2O + O2 -> Hydrogen peroxide + Ammonium + Pyruvate in the cytosol. D amino acid oxidase (EC 1.4.3.3), encoded by WP_019998396.1.

Riboflavin metabolism
- GTP + 3 H2O -> Formate + 2 H+ + Diphosphate + 2 5 Diamino 6 hydroxy 4 5 phosphoribosylamino pyrimidine in the cytosol. GTP cyclohydrolase II, encoded by WP_019996429.1.
- H+ + H2O + 2 5 Diamino 6 hydroxy 4 5 phosphoribosylamino pyrimidine -> 5-Amino-6-(5'-phosphoribosylamino)uracil + Ammonium in the cytosol. Diaminohydroxyphosphoribosylaminopyrimidine deaminase, encoded by WP_019995627.1.

Fatty acid synthesis
- 3 H+ + Malonyl-[acyl-carrier protein] + 2 NADPH + Octadecanoyl-ACP (n-C18:0ACP) -> Acyl carrier protein + CO2 + H2O + 2 NADP+ + Eicosanoyl-ACP (n-C20:0) in the cytosol. Fatty acid biosynthesis (n-C20:0), no gene assigned.

Methane metabolism
- Formate + NAD+ -> CO2 + NADH in the cytosol. Formate dehydrogenase (EC 1.2.1.2), encoded by WP_019994364.1 and WP_081630963.1.

Energy Metabolism
- 2 Fe3+ [extracellular space] + Ubiquinol [cytosol] -> 2 Fe2+ [extracellular space] + 2 H+ [extracellular space] + Ubiquinone [cytosol]. Quinon:iron(III) oxidoreductase, no gene assigned.

Membrane bioenergetics
- FMN + H+ + NADPH -> NADP+ + Flavin mononucleotide reduced in the cytosol. FMN reductase  NADPH dependent, no gene assigned.

Photosynthesis
- H+ + NADP+ + 2 Reduced ferredoxin <-> NADPH + 2 Oxidized ferredoxin in the cytosol. Ferredoxin---NADP+ reductase (EC 1.18.1.2), no gene assigned.

Galactose metabolism
- H2O + Tryptophanyl-beta-D-glucuronide -> D-Glucuronate + H+ + L-Tryptophan in the cytosol. Beta-glucuronidase (tryptophanyl), no gene assigned.
- L-Tryptophan + UDP-D-glucuronate <-> UDP + Tryptophanyl-beta-D-glucuronide in the cytosol. Glucuronosyltransferase (tryptophanyl), no gene assigned.

Calvin cycle/Pentose phosphate pathway
- (R)-S-Lactoylglutathione <-> Reduced glutathione + Methylglyoxal in the cytosol. Glyoxalase I; Ni-dependent (EC 4.4.1.5), encoded by WP_019995104.1.

Terpenoid backbone biosynthesis
- Hydroxymethylglutaryl CoA -> Acetoacetate + Acetyl-CoA in the cytosol. Hydroxymethylglutaryl-CoA lyase (EC 4.1.3.4), encoded by WP_019995477.1 or WP_019995482.1.

Citrate cycle (TCA cycle)
- Isocitrate + NAD+ <-> 2-Oxoglutarate + CO2 + NADH in the cytosol. Isocitrate dehydrogenase (NAD) (EC 1.1.1.41), encoded by WP_019997457.1.

Channel-type facilitator
- Potassium [cytosol] + H+ [extracellular space] -> H+ [cytosol] + Potassium [extracellular space]. Potassium transport out via proton antiport, encoded by WP_019997812.1 or WP_019997813.1 or WP_019997814.1 or WP_019997817.1 or WP_019997818.1 or WP_051091595.1.

1 2 Propanediol Catabolism
- CoA + NAD+ + Propanal <-> H+ + NADH + Propanoyl-CoA in the cytosol. Methylmalonate-semialdehyde dehydrogenase (propanol) (EC 1.2.1.87), encoded by WP_019995049.1.

Inositol Metabolism
- CoA + Malonate semialdehyde + NAD+ -> Acetyl-CoA + CO2 + NADH in the cytosol. Methylmalonate-semialdehyde dehydrogenase (malonic semialdehyde) (EC 1.2.1.27), encoded by WP_019995049.1.

Other
- H+ + Ammonia <-> Ammonium in the cytosol. Ammomnium proton dissociation, spontaneous (no gene).

Biomass and maintenance functions
- ATP + H2O -> ADP + H+ + Phosphate in the cytosol. Nucleoside-triphosphatase (ATP) (EC 3.6.4.9), encoded by WP_019996008.1 or WP_026358532.1.
- ATP + H2O -> ADP + H+ + Phosphate in the cytosol. ATP maintenance requirement (EC 3.6.1.15, 3.6.1.3, 3.6.1.5), spontaneous (no gene).

Gluconeogenesis
- H+ + Pyruvate + Lipoamide -> CO2 + S-Acetyldihydrolipoamide in the cytosol. Pyruvate dehydrogenase (lipoamide) (EC 1.2.4.1), encoded by WP_019995214.1.
- CoA + S-Acetyldihydrolipoamide <-> Acetyl-CoA + Dihydrolipoamide in the cytosol. Pyruvate dehydrogenase (dihydrolipoamide) reversible (EC 2.3.1.12), no gene assigned.

Respiration
- ATP + Diphosphate -> ADP + Inorganic triphosphate in the cytosol. Polyphosphate kinase, encoded by WP_019995642.1 or WP_019996313.1.
- ATP + Phosphate -> ADP + Diphosphate in the cytosol. Polyphosphate kinase, encoded by WP_019996313.1.

Vitamin B6 metabolism
- O2 + Pyridoxine -> Hydrogen peroxide + Pyridoxal in the cytosol. Pyridoxine oxidase (EC 1.4.3.5), encoded by WP_019995109.1 or WP_026358599.1.

PEP-dependent transporter
- Phosphoenolpyruvate [cytosol] + D-Sorbitol [extracellular space] -> Pyruvate [cytosol] + D-Sorbitol 6-phosphate [cytosol]. D-sorbitol transport via PEP:Pyr PTS, no gene assigned.

Secondary transporters
- H+ [extracellular space] + D-Sorbitol [extracellular space] -> H+ [cytosol] + D-Sorbitol [cytosol]. D sorbitol transport in via proton symport, no gene assigned.

Glycogen and sucrose metabolism
- D-Fructose 6-phosphate + UDPglucose -> H+ + Sucrose 6-phosphate + UDP in the cytosol. Sucrose phosphate synthase (EC 2.4.1.14), encoded by WP_019995862.1.

Oxidoreduction of electron transfer metabolites
- H+ + NADPH + Succinyl-CoA <-> CoA + NADP+ + Succinic semialdehyde in the cytosol. Succinyl-coA reductase (NADPH) (EC 1.2.1.76), encoded by WP_026358216.1.

SUCC transport
- ATP [cytosol] + H2O [cytosol] + Succinate [extracellular space] -> ADP [cytosol] + H+ [cytosol] + Phosphate [cytosol] + Succinate [cytosol]. Succinate transport via ABC system, encoded by WP_019998542.1.

Cofactor and Prosthetic Group Metabolism
- Hydrogen peroxide + Reduced thioredoxin -> 2 H2O + Oxidized thioredoxin in the cytosol. Hydrogen peroxide reductase (thioredoxin) (EC 1.11.1.16), encoded by (WP_019994415.1 and WP_026358329.1) or (WP_019995984.1 and WP_026358329.1).

Thiamine metabolism
- H2O + Thiamin -> 4-Amino-5-hydroxymethyl-2-methylpyrimidine + 4-Methyl-5-(2-hydroxyethyl)-thiazole + H+ in the cytosol. Thiaminase (EC 3.5.99.2), encoded by WP_019995023.1.

Tryptophan metabolism
- 2-Oxoglutarate + L-Tryptophan <-> L-Glutamate + Indolepyruvate in the cytosol. Tryptophan transaminase (EC 2.6.1.27), encoded by WP_019997642.1 or WP_019997762.1 or WP_026358211.1 or WP_026358617.1.

UREA CYCLE
- 2 H+ + H2O + Urea -> CO2 + 2 Ammonium in the cytosol. Urease (EC 3.5.1.5), encoded by (WP_019998056.1 and WP_019998062.1 and WP_026358752.1) or (WP_019998052.1 and WP_019998053.1 and WP_019998054.1 and WP_019998056.1 and WP_019998062.1 and WP_019998063.1 and WP_026358752.1).

Transport, ABC system
- ATP [cytosol] + H2O [cytosol] + Urea [periplasm] -> ADP [cytosol] + H+ [cytosol] + Phosphate [cytosol] + Urea [cytosol]. Urea transport via ABC system (periplasm), encoded by WP_019998426.1 and WP_019998428.1 and WP_019998429.1 and WP_019998430.1 and WP_019998496.1.

Xylan Metabolism
- H2O + Xylan (12 backbone units, 3 glcur side chain) -> Xylan (4 backbone units, 1 glcur side chain) + Xylan (8 backbone units, 2 glcur side chain) in the extracellular space. Xylanase (endo-acting) (extracellular), encoded by WP_019998334.1.
- H2O + Xylan (8 backbone units, 2 glcur side chain) -> 2 Xylan (4 backbone units, 1 glcur side chain) in the extracellular space. Xylanase (endo-acting) (extracellular), encoded by WP_019998334.1.